One subsystem of Lactobacillus salivarius DSM 20555 = ATCC 11741 (Tjmoutinho/Lactobacillus), a genome-scale metabolic model of Ligilactobacillus salivarius DSM 20555 = ATCC 11741: 39 reactions and 34 genes.
The model file names no subsystems; reactions are grouped by the subsystem or pathway that their identifiers have in BiGG, VMH, KEGG or MetaCyc, so a group may be only a fragment of its pathway.

1. ATP:CMP phosphotransferase, EC 2.7.4.14, 2.7.4.25
   ATP + CMP + H+ <=> ADP + CDP  (cytosol)
   Genes: 1423799_._3_._peg_._21

2. 2'-Deoxycytidine diphosphate:oxidized-thioredoxin 2'-oxidoreductase, EC 1.17.4.1
   CDP + trdrd => H2O + dCDP + trdox  (cytosol)
   Genes: 1423799_._3_._peg_._891 and 1423799_._3_._peg_._892 and 1423799_._3_._peg_._893

3. ATP:dCDP phosphotransferase, EC 2.7.4.6
   ATP + dCDP <=> ADP + dCTP  (cytosol)
   Genes: 1423799_._3_._peg_._941

4. ATP:dCMP phosphotransferase, EC 2.7.4.14, 2.7.4.25
   ATP + H+ + dCMP <=> ADP + dCDP  (cytosol)
   Genes: 1423799_._3_._peg_._21

5. NADPH:oxidized-thioredoxin oxidoreductase, EC 1.6.4.5, 1.8.1.9
   NADPH + H+ + trdox <=> NADP + trdrd  (cytosol)
   Genes: 1423799_._3_._peg_._1952 or 1423799_._3_._peg_._967

6. 2'-Deoxyuridine 5'-triphosphate:oxydized-thioredoxin 2'-oxidoreductase, EC 1.17.4.2
   CTP + trdrd => H2O + dCTP + trdox  (cytosol)
   Genes: 1423799_._3_._peg_._1129

7. 2'-Deoxyuridine 5'-triphosphate:oxydized-thioredoxin 2'-oxidoreductase, EC 1.17.4.2
   UTP + trdrd => H2O + dUTP + trdox  (cytosol)
   Genes: 1423799_._3_._peg_._1129

8. ATP:dUDP phosphotransferase, EC 2.7.4.6
   ATP + dUDP <=> ADP + dUTP  (cytosol)
   Genes: 1423799_._3_._peg_._941

9. dUTP nucleotidohydrolase, EC 3.6.1.19, 3.6.1.23
   H2O + dUTP => PPi + 2 H+ + dUMP  (cytosol)
   Genes: 1423799_._3_._peg_._910

10. ATP:deoxyuridine 5'-phosphotransferase, EC 2.7.1.21
   ATP + Deoxyuridine <=> ADP + H+ + dUMP  (cytosol)
   Genes: 1423799_._3_._peg_._1332

11. ATP:dUMP phosphotransferase, EC 2.7.4.4, 2.7.4.9
   ATP + H+ + dUMP <=> ADP + dUDP  (cytosol)
   Genes: 1423799_._3_._peg_._1353

12. 5,10-Methylenetetrahydrofolate:dUMP C-methyltransferase, EC 2.1.1.45
   5-10-Methylenetetrahydrofolate + dUMP => dTMP + Dihydrofolate  (cytosol)
   Genes: 1423799_._3_._peg_._149

13. ATP:thymidine 5'-phosphotransferase, EC 2.7.1.21
   ATP + Thymidine <=> ADP + H+ + dTMP  (cytosol)
   Genes: 1423799_._3_._peg_._1332

14. ATP:dTMP phosphotransferase, EC 2.7.4.12, 2.7.4.13, 2.7.4.9
   ATP + H+ + dTMP <=> ADP + dTDP  (cytosol)
   Genes: 1423799_._3_._peg_._883

15. ATP:dTDP phosphotransferase, EC 2.7.4.6
   ATP + dTDP <=> ADP + TTP  (cytosol)
   Genes: 1423799_._3_._peg_._941

16. 2'-Deoxyuridine 5'-diphosphate:oxidized-thioredoxin 2'-oxidoreductase, EC 1.17.4.1
   UDP + trdrd => H2O + dUDP + trdox  (cytosol)
   Genes: 1423799_._3_._peg_._891 and 1423799_._3_._peg_._892 and 1423799_._3_._peg_._893

17. ATP:CDP phosphotransferase, EC 2.7.4.6
   ATP + CDP <=> ADP + CTP  (cytosol)
   Genes: 1423799_._3_._peg_._941

18. UTP:ammonia ligase(ADP-forming), EC 6.3.4.2
   ATP + NH3 + UTP <=> ADP + Phosphate + CTP + 2 H+  (cytosol)
   Genes: 1423799_._3_._peg_._477 or 1423799_._3_._peg_._1848

19. dCMP aminohydrolase, EC 3.5.4.12
   H2O + H+ + dCMP => NH3 + dUMP  (cytosol)
   Genes: 1423799_._3_._peg_._178

20. Orotidine-5'-phosphate:diphosphate phospho-alpha-D-ribosyl-transferase, EC 2.4.2.10
   PRPP + Orotate => PPi + H+ + Orotidylic acid  (cytosol)
   Genes: 1423799_._3_._peg_._95 or 1423799_._3_._peg_._190

21. orotidine-5'-phosphate carboxy-lyase (UMP-forming), EC 4.1.1.23
   H+ + Orotidylic acid => CO2 + UMP  (cytosol)
   Genes: 1423799_._3_._peg_._96

22. GTP:uridine 5'-phosphotransferase, EC 2.7.1.48
   GTP + Uridine <=> GDP + H+ + UMP  (cytosol)
   Genes: 1423799_._3_._peg_._112

23. ATP:UMP phosphotransferase, EC 2.7.4.14, 2.7.4.22, 2.7.4.4
   ATP + H+ + UMP <=> ADP + UDP  (cytosol)
   Genes: 1423799_._3_._peg_._1481 or 1423799_._3_._peg_._1353

24. ATP:uridine 5'-phosphotransferase, EC 2.7.1.48
   ATP + Uridine <=> ADP + H+ + UMP  (cytosol)
   Genes: 1423799_._3_._peg_._112

25. ITP:uridine 5'-phosphotransferase, EC 2.7.1.48
   ITP + Uridine <=> H+ + IDP + UMP  (cytosol)
   Genes: 1423799_._3_._peg_._112

26. ITP:cytidine 5'-phosphotransferase, EC 2.7.1.48
   ITP + Cytidine <=> CMP + H+ + IDP  (cytosol)
   Genes: 1423799_._3_._peg_._21

27. (S)-Dihydroorotate amidohydrolase, EC 3.5.2.3
   H2O + S-Dihydroorotate <=> H+ + N-Carbamoyl-L-aspartate  (cytosol)
   Genes: 1423799_._3_._peg_._1897

28. GTP:cytidine 5'-phosphotransferase, EC 2.7.1.-, 2.7.1.48
   GTP + Cytidine <=> GDP + CMP + H+  (cytosol)
   Genes: 1423799_._3_._peg_._112

29. hydrogen-carbonate:L-glutamine amido-ligase (ADP-forming, carbamate-phosphorylating), EC 6.3.5.5
   H2O + 2 ATP + L-Glutamine + H2CO3 => 2 ADP + Phosphate + L-Glutamate + 2 H+ + Carbamoylphosphate  (cytosol)
   Genes: (1423799_._3_._peg_._1895 or 1423799_._3_._peg_._97) and (1423799_._3_._peg_._1896 or 1423799_._3_._peg_._98)

30. Carbamoyl-phosphate:L-aspartate carbamoyltransferase, EC 2.1.3.2
   L-Aspartate + Carbamoylphosphate => Phosphate + H+ + N-Carbamoyl-L-aspartate  (cytosol)
   Genes: 1423799_._3_._peg_._1898

31. ATP:cytidine 5'-phosphotransferase, EC 2.7.1.-, 2.7.1.213, 2.7.1.48
   ATP + Cytidine <=> ADP + CMP + H+  (cytosol)
   Genes: 1423799_._3_._peg_._112

32. Deoxycytidine aminohydrolase, EC 3.5.4.14, 3.5.4.5
   H2O + H+ + Deoxycytidine => NH3 + Deoxyuridine  (cytosol)
   Genes: 1423799_._3_._peg_._1278

33. Cytidine aminohydrolase, EC 3.5.4.5
   H2O + H+ + Cytidine => NH3 + Uridine  (cytosol)
   Genes: 1423799_._3_._peg_._1278

34. Uridine:phosphate alpha-D-ribosyltransferase, EC 2.4.2.2, 2.4.2.3
   Phosphate + Uridine <=> Uracil + Ribose 1-phosphate  (cytosol)
   Genes: 1423799_._3_._peg_._496

35. uracil hydro-lyase (adding D-ribose 5-phosphate;pseudouridine-5'-phosphate-forming), EC 3.2.-.-, 4.2.1.70
   Uracil + ribose-5-phosphate => H2O + Pseudouridine 5'-phosphate  (cytosol)
   Genes: 1423799_._3_._peg_._101 and 1423799_._3_._peg_._1189 and 1423799_._3_._peg_._1668

36. UMP:diphosphate phospho-alpha-D-ribosyltransferase, EC 2.4.2.9
   Uracil + PRPP => PPi + H+ + UMP  (cytosol)
   Genes: 1423799_._3_._peg_._100 and 1423799_._3_._peg_._1336

37. ATP:UDP phosphotransferase, EC 2.7.4.6
   ATP + UDP <=> ADP + UTP  (cytosol)
   Genes: 1423799_._3_._peg_._941

38. UTP:L-glutamine amido-ligase (ADP-forming), EC 6.3.4.2
   H2O + ATP + L-Glutamine + UTP => ADP + Phosphate + L-Glutamate + CTP + 2 H+  (cytosol)
   Genes: 1423799_._3_._peg_._477 or 1423799_._3_._peg_._1848

39. UTP:cytidine 5'-phosphotransferase, EC 2.7.1.48
   UTP + Cytidine <=> UDP + CMP + H+  (cytosol)
   Genes: 1423799_._3_._peg_._112

Subsystem: Pyrimidine metabolism